One subsystem of bin3.mdl (vicru93/Community-scale-metabolic-modelling-in-AD), a genome-scale metabolic model of an organism or community that the file does not name: 14 reactions and 46 genes.
The model file names no subsystems; reactions are grouped by the subsystem or pathway that their identifiers have in BiGG, VMH, KEGG or MetaCyc, so a group may be only a fragment of its pathway.

1. ATP:D-ribose 5-phosphotransferase, EC 2.7.1.15
   ATP + D-Ribose → ADP + H+ + ribose-5-phosphate  (cytosol)
   Genes: bin3.fa_assembly.RAST.CDS.1450_mRNA and bin3.fa_assembly.RAST.CDS.857_mRNA and bin3.fa_assembly.RAST.CDS.857 and bin3.fa_assembly.RAST.CDS.1450

2. D-ribose-5-phosphate aldose-ketose-isomerase, EC 5.3.1.6
   ribose-5-phosphate ⇌ D-Ribulose5-phosphate  (cytosol)
   Genes: bin3.fa_assembly.RAST.CDS.1765 and bin3.fa_assembly.RAST.CDS.1765_mRNA

3. D-Ribulose-5-phosphate 3-epimerase, EC 5.1.3.1
   D-Ribulose5-phosphate ⇌ D-Xylulose5-phosphate  (cytosol)
   Genes: bin3.fa_assembly.RAST.CDS.942_mRNA and bin3.fa_assembly.RAST.CDS.942

4. Sedoheptulose-7-phosphate:D-glyceraldehyde-3-phosphate glycolaldehyde transferase, EC 2.2.1.1
   Glyceraldehyde3-phosphate + Sedoheptulose7-phosphate ⇌ ribose-5-phosphate + D-Xylulose5-phosphate  (cytosol)
   Genes: (bin3.fa_assembly.RAST.CDS.615_mRNA and bin3.fa_assembly.RAST.CDS.615) or (bin3.fa_assembly.RAST.CDS.1735_mRNA and bin3.fa_assembly.RAST.CDS.600_mRNA and bin3.fa_assembly.RAST.CDS.1335_mRNA and bin3.fa_assembly.RAST.CDS.1335 and bin3.fa_assembly.RAST.CDS.1735 and bin3.fa_assembly.RAST.CDS.1221_mRNA and bin3.fa_assembly.RAST.CDS.600 and bin3.fa_assembly.RAST.CDS.1221) or (bin3.fa_assembly.RAST.CDS.1736 and bin3.fa_assembly.RAST.CDS.1736_mRNA and bin3.fa_assembly.RAST.CDS.1334_mRNA and bin3.fa_assembly.RAST.CDS.1222_mRNA and bin3.fa_assembly.RAST.CDS.599 and bin3.fa_assembly.RAST.CDS.599_mRNA and bin3.fa_assembly.RAST.CDS.1222 and bin3.fa_assembly.RAST.CDS.1334)

5. ATP:D-ribose-5-phosphate diphosphotransferase, EC 2.7.6.1
   ATP + ribose-5-phosphate ⇌ AMP + H+ + PRPP  (cytosol)
   Genes: bin3.fa_assembly.RAST.CDS.332_mRNA and bin3.fa_assembly.RAST.CDS.332 and bin3.fa_assembly.RAST.CDS.1032 and bin3.fa_assembly.RAST.CDS.1032_mRNA

6. D-Ribose 1,5-phosphomutase, EC 5.4.2.7, 5.4.2.2
   Ribose 1-phosphate ⇌ ribose-5-phosphate  (cytosol)
   Genes: bin3.fa_assembly.RAST.CDS.759 and bin3.fa_assembly.RAST.CDS.759_mRNA

7. 6-Phospho-D-glucono-1,5-lactone lactonohydrolase, EC 3.1.1.31
   H2O + 6-phospho-D-glucono-1-5-lactone → H+ + 6-Phospho-D-gluconate  (cytosol)
   Genes: bin3.fa_assembly.RAST.CDS.1638 and bin3.fa_assembly.RAST.CDS.1638_mRNA

8. 6-Phospho-D-gluconate:NADP+ 2-oxidoreductase (decarboxylating), EC 1.1.1.351, 1.1.1.44
   NADP + 6-Phospho-D-gluconate → NADPH + CO2 + D-Ribulose5-phosphate  (cytosol)
   Genes: bin3.fa_assembly.RAST.CDS.488_mRNA and bin3.fa_assembly.RAST.CDS.488

9. 2-Deoxy-D-ribose 1-phosphate 1,5-phosphomutase, EC 5.4.2.7
   deoxyribose-1-phosphate ⇌ deoxyribose-5-phosphate  (cytosol)
   Genes: bin3.fa_assembly.RAST.CDS.759 and bin3.fa_assembly.RAST.CDS.759_mRNA

10. 2-deoxy-D-ribose-5-phosphate acetaldehyde-lyase (D-glyceraldehyde-3-phosphate-forming), EC 4.1.2.4
   deoxyribose-5-phosphate ⇌ Acetaldehyde + Glyceraldehyde3-phosphate  (cytosol)
   Genes: bin3.fa_assembly.RAST.CDS.910_mRNA and bin3.fa_assembly.RAST.CDS.790_mRNA and bin3.fa_assembly.RAST.CDS.790 and bin3.fa_assembly.RAST.CDS.910

11. Deoxyribokinase, EC 2.7.1.15
   ADP + H+ + deoxyribose-5-phosphate ⇌ ATP + Thyminose  (cytosol)
   Genes: bin3.fa_assembly.RAST.CDS.1450_mRNA and bin3.fa_assembly.RAST.CDS.857_mRNA and bin3.fa_assembly.RAST.CDS.857 and bin3.fa_assembly.RAST.CDS.1450

12. D-Glucono-1,5-lactone lactonohydrolase, EC 3.1.1.17
   H2O + Gluconolactone → H+ + GLCN  (cytosol)
   Genes: bin3.fa_assembly.RAST.CDS.793_mRNA and bin3.fa_assembly.RAST.CDS.793

13. D-gluconate hydro-lyase (2-dehydro-3-deoxy-D-gluconate-forming), EC 4.2.1.140, 4.2.1.39
   GLCN → H2O + 2-keto-3-deoxygluconate  (cytosol)
   Genes: bin3.fa_assembly.RAST.CDS.409 and bin3.fa_assembly.RAST.CDS.409_mRNA

14. ATP:2-dehydro-3-deoxy-D-gluconate 6-phosphotransferase, EC 2.7.1.45, 2.7.1.178
   ATP + 2-keto-3-deoxygluconate → ADP + H+ + 2-Keto-3-deoxy-6-phosphogluconate  (cytosol)
   Genes: bin3.fa_assembly.RAST.CDS.489 and bin3.fa_assembly.RAST.CDS.489_mRNA

Genes: bin3.fa_assembly.RAST.CDS.409, bin3.fa_assembly.RAST.CDS.409_mRNA, bin3.fa_assembly.RAST.CDS.1765, bin3.fa_assembly.RAST.CDS.1765_mRNA, bin3.fa_assembly.RAST.CDS.1450_mRNA, bin3.fa_assembly.RAST.CDS.857_mRNA, bin3.fa_assembly.RAST.CDS.857, bin3.fa_assembly.RAST.CDS.1450, bin3.fa_assembly.RAST.CDS.489, bin3.fa_assembly.RAST.CDS.489_mRNA, bin3.fa_assembly.RAST.CDS.942_mRNA, bin3.fa_assembly.RAST.CDS.942, bin3.fa_assembly.RAST.CDS.1638, bin3.fa_assembly.RAST.CDS.1638_mRNA, bin3.fa_assembly.RAST.CDS.759, bin3.fa_assembly.RAST.CDS.759_mRNA, bin3.fa_assembly.RAST.CDS.910_mRNA, bin3.fa_assembly.RAST.CDS.790_mRNA, bin3.fa_assembly.RAST.CDS.790, bin3.fa_assembly.RAST.CDS.910, bin3.fa_assembly.RAST.CDS.332_mRNA, bin3.fa_assembly.RAST.CDS.332, bin3.fa_assembly.RAST.CDS.1032, bin3.fa_assembly.RAST.CDS.1032_mRNA, bin3.fa_assembly.RAST.CDS.488_mRNA, bin3.fa_assembly.RAST.CDS.488, bin3.fa_assembly.RAST.CDS.615_mRNA, bin3.fa_assembly.RAST.CDS.615, bin3.fa_assembly.RAST.CDS.1735_mRNA, bin3.fa_assembly.RAST.CDS.600_mRNA, bin3.fa_assembly.RAST.CDS.1335_mRNA, bin3.fa_assembly.RAST.CDS.1335, bin3.fa_assembly.RAST.CDS.1735, bin3.fa_assembly.RAST.CDS.1221_mRNA, bin3.fa_assembly.RAST.CDS.600, bin3.fa_assembly.RAST.CDS.1221, bin3.fa_assembly.RAST.CDS.1736, bin3.fa_assembly.RAST.CDS.1736_mRNA, bin3.fa_assembly.RAST.CDS.1334_mRNA, bin3.fa_assembly.RAST.CDS.1222_mRNA, bin3.fa_assembly.RAST.CDS.599, bin3.fa_assembly.RAST.CDS.599_mRNA, bin3.fa_assembly.RAST.CDS.1222, bin3.fa_assembly.RAST.CDS.1334, bin3.fa_assembly.RAST.CDS.793_mRNA, bin3.fa_assembly.RAST.CDS.793

Subsystem: Pentose phosphate pathway